One subsystem of KBase model GCF_000400955.1, a genome-scale metabolic model of Spiroplasma syrphidicola EA-1: 12 reactions and 1 gene.
The model file names no subsystems; reactions are grouped by the subsystem or pathway that their identifiers have in BiGG, VMH, KEGG or MetaCyc, so a group may be only a fragment of its pathway.

reaction | equation | compartment | EC | gene rule | PMID
L-Tyrosine:2-oxoglutarate aminotransferase | 2-Oxoglutarate + L-Tyrosine ⇌ L-Glutamate + p-hydroxyphenylpyruvate | cytosol | 2.6.1.1, 2.6.1.5, 2.6.1.57 | SSYRP_RS02935 | -
S-adenosyl-L-methionine:3-(all-trans-octaprenyl)benzene-1,2-diol 2-O-methyltransferase | S-Adenosyl-L-methionine + 2-Octaprenyl-6-hydroxyphenol → S-Adenosyl-homocysteine + H+ + 2-Octaprenyl-6-methoxyphenol | cytosol | 2.1.1.222 | - | -
(1R,6R)-6-hydroxy-2-succinylcyclohexa-2,4-diene-1-carboxylate hydrolyase (2-succinylbenzoate-forming) | SHCHC → H2O + Succinylbenzoate | cytosol | 4.2.1.113 | - | -
O-Succinylbenzoate:CoA ligase (AMP-forming) | ATP + CoA + Succinylbenzoate → PPi + AMP + H+ + Succinylbenzoyl-CoA | cytosol | 6.2.1.26 | - | -
O-Succinylbenzoyl-CoA 1,4-dihydroxy-2-naphthoate-lyase | Succinylbenzoyl-CoA → CoA + 1-4-Dihydroxy-2-naphthoate | cytosol | 4.1.3.36 | - | -
rxn03397_c0 | S-Adenosyl-L-methionine + 2-Octaprenyl-6-methoxy-1,4-benzoquinone → S-Adenosyl-homocysteine + H+ + 2-Octaprenyl-3-methyl-6-methoxy-1,4-benzoquinone | cytosol | 2.1.1.201 | - | -
2-Octaprenyl-3-methyl-6-methoxy-1,4-benzoquinone ,NADPH2:oxygen oxidoreductase | NADPH + O2 + H+ + 2-Octaprenyl-3-methyl-6-methoxy-1,4-benzoquinone → H2O + NADP + 2-Octaprenyl-3-methyl-5-hydroxy-6-methoxy-1,4-benzoquinone | cytosol | 1.14.13.- | - | -
3-demethylubiquinone-9 3-o-methyltransferase | S-Adenosyl-L-methionine + 2-Octaprenyl-3-methyl-5-hydroxy-6-methoxy-1,4-benzoquinone → S-Adenosyl-homocysteine + H+ + Ubiquinone-8 | cytosol | 2.1.1.64 | - | -
4-Coumarate:CoA ligase (AMP-forming) | PPi + AMP + H+ + 4-Coumaroyl-CoA → ATP + CoA + 4-Coumarate | cytosol | 6.2.1.12 | - | -
trans-cinnamate,NADPH:oxygen oxidoreductase (4-hydroxylating) | H2O + NADP + 4-Coumarate → NADPH + O2 + H+ + (E)-Cinnamate | cytosol | 1.14.13.11 | - | -
all-trans-octaprenyl-diphosphate:4-hydroxybenzoate 3-octaprenyltransferase | 4-Hydroxybenzoate + Farnesylfarnesylgeraniol → PPi + H+ + 3-Octaprenyl-4-hydroxybenzoate | cytosol | 2.5.1.-, 2.5.1.39 | - | -
3-octaprenyl-4-hydroxybenzoate carboxy-lyase | H+ + 3-Octaprenyl-4-hydroxybenzoate → CO2 + 2-Octaprenylphenol | cytosol | 4.1.1.- | - | -

Subsystem: Ubiquinone and other terpenoid-quinone biosynthesis